# Oleic Acid Oxidation (SMP0463636)

Organism: Bacteroides sp. D22
Category: Metabolite Pathway / Metabolic
Propagated by homology from SMP0002039

## Summary
The process of oleic acid B-oxidation starts with a 2-trans,5-cis-tetradecadienoyl-CoA that can be either be processed by an enoyl-CoA hydratase by interacting with a water molecules resulting in a 3-hydroxy-5-cis-tetradecenoyl-CoA, which can be oxidized in the fatty acid beta-oxidation. On the other hand 2-trans,5-cis-tetradecadienoyl-CoA can become a 3-trans,5-cis-tetradecadienoyl-CoA through a isomerase. This results interact with a water molecule through a acyl-CoA thioesterase resulting in a hydrogen ion, a coenzyme A and a 3,5-tetradecadienoate